One subsystem of SRR9219888.asm1 (Gibbons-Lab/2021_microbiome_course_data), a genome-scale metabolic model of an organism or community that the file does not name: 3 reactions and 5 genes.
The model file names no subsystems; reactions are grouped by the subsystem or pathway that their identifiers have in BiGG, VMH, KEGG or MetaCyc, so a group may be only a fragment of its pathway.

reaction | equation | compartment | EC | gene rule | PMID
Cellulose synthase  UDP forming | H2O [cytosol] + 4 UDPglucose [cytosol] => Cellulose (n=4 repeating units) [periplasm] + 4 H+ [cytosol] + 4 UDP [cytosol] | several | - | k141_309_10 and k141_309_12 and k141_309_13 | -
Endo 1 4 D glucanase cellolose | Cellulose (n=4 repeating units) + H2O => 2 Cellobiose | periplasm | - | k141_309_11 | -
Beta glucosidase  periplasmic | Cellobiose + H2O => 2 D-Glucose | periplasm | - | k141_88_17 | -

Subsystem: Cell Envelope Biosynthesis, Cellulose Metabolism